even iso-branched-chain fatty acid biosynthesis in an organism or community that the file does not name
Subsystem of L_lactis_310 (DriesClose/Validation-PaRMMoSaHN), a genome-scale metabolic model of an organism or community that the file does not name. It holds 59 reactions and 12 genes.

1. L-Leucine:2-oxoglutarate aminotransferase, EC 2.6.1.42
   2-Oxoglutarate + L-Leucine ⇌ L-Glutamate + 4MOP  (cytosol)
   Genes: MAHDIM_07335

2. L-Valine:2-oxoglutarate aminotransferase, EC 2.6.1.42
   2-Oxoglutarate + L-Valine ⇌ L-Glutamate + 3-Methyl-2-oxobutanoate  (cytosol)
   Genes: MAHDIM_07335

3. L-Isoleucine:2-oxoglutarate aminotransferase, EC 2.6.1.42
   2-Oxoglutarate + L-Isoleucine ⇌ L-Glutamate + 3MOP  (cytosol)
   Genes: MAHDIM_07335

4. (S)-3-methyl-2-oxopentanoate:NAD+ 2-oxidoreductase (CoA-methylbutanoylating), EC 1.2.1.25
   NAD + CoA + 3MOP → CO2 + NADH + 2-Methylbutyryl-CoA  (cytosol)
   Genes: MAHDIM_00660 and MAHDIM_00665

5. 3-methyl-2-oxobutanoate:NAD+ oxidoreductase (CoA-mehtylpropanoylating), EC 1.2.1.25
   NAD + CoA + 3-Methyl-2-oxobutanoate → CO2 + NADH + Isobutyryl-CoA  (cytosol)
   Genes: MAHDIM_00660 and MAHDIM_00665

6. 4-methyl-2-oxopentanoate:NAD+ oxidoreductase (CoA-mehtylpropanoylating), EC 1.2.1.25
   NAD + CoA + 4MOP → CO2 + NADH + Isovaleryl-CoA  (cytosol)
   Genes: MAHDIM_00660 and MAHDIM_00665

7. Dodecanoyl-[acyl-carrier protein]:malonyl-CoA C-acyltransferase(decarboxylating, oxoacyl- and enoyl-reducing), EC 1.3.1.9
   H+ + NADH + (2E)-Dodecenoyl-[acp] → NAD + Dodecanoyl-ACP  (cytosol)
   Genes: MAHDIM_03195 or MAHDIM_04390

8. dodecanoyl-[acyl-carrier-protein]:malonyl-[acyl-carrier-protein] C-acyltransferase (decarboxylating), EC 2.3.1.180
   H+ + Dodecanoyl-ACP + Malonyl-acyl-carrierprotein- → CO2 + 3-oxotetradecanoyl-acp + ACP  (cytosol)
   Genes: MAHDIM_04390 or MAHDIM_04605 or MAHDIM_04625

9. Dodecanoyl-[acyl-carrier-protein] hydrolase, EC 3.1.2.21
   H2O + Dodecanoyl-ACP → H+ + ACP + ddca  (cytosol)
   Genes: MAHDIM_00285 or MAHDIM_04885 or MAHDIM_05000

10. (3R)-3-Hydroxybutanoyl-[acyl-carrier-protein] hydro-lyase, EC 4.2.1.59, 4.2.1.58, 4.2.1.60, 4.2.1.61
   (R)-3-Hydroxybutanoyl-[acyl-carrier protein] → H2O + But-2-enoyl-[acyl-carrier protein]  (cytosol)
   Genes: MAHDIM_03190 or MAHDIM_04635

11. Butyryl-[acyl-carrier protein]:malonyl-CoA C-acyltransferase(decarboxylating, oxoacyl- and enoyl-reducing), EC 1.3.1.9
   H+ + NADH + But-2-enoyl-[acyl-carrier protein] → NAD + Butyryl-ACP  (cytosol)
   Genes: MAHDIM_03195 or MAHDIM_04390

12. butyryl-[acyl-carrier protein]:malonyl-[acyl-carrier-protein] C-acyltransferase (decarboxylating), EC 2.3.1.180
   H+ + Butyryl-ACP + Malonyl-acyl-carrierprotein- → CO2 + 3-Oxohexanoyl-[acp] + ACP  (cytosol)
   Genes: MAHDIM_04390 or MAHDIM_04605 or MAHDIM_04625

13. Butyryl-[acyl-carrier protein]:malonyl-CoA C-acyltransferase(decarboxylating, oxoacyl- and enoyl-reducing and thioester-hydrolysing), EC 1.3.1.39, 1.3.1.10
   H+ + NADPH + But-2-enoyl-[acyl-carrier protein] → NADP + Butyryl-ACP  (cytosol)
   Genes: MAHDIM_03195

14. 3-hydroxyacyl-[acyl-carrier-protein] dehydratase (n-C4:0), EC 4.2.1.59, 4.2.1.58, 4.2.1.60, 4.2.1.61
   (R)-3-Hydroxyacyl-[acyl-carrier protein] ⇌ H2O + But-2-enoyl-[acyl-carrier protein]  (cytosol)
   Genes: MAHDIM_03190 or MAHDIM_04635

15. (3R)-3-Hydroxybutanoyl-[acyl-carrier-protein] hydro-lyase, EC 4.2.1.59, 4.2.1.58, 4.2.1.60, 4.2.1.61
   D-3-Hydroxyhexanoyl-[acp] ⇌ H2O + (2E)-Hexenoyl-[acp]  (cytosol)
   Genes: MAHDIM_03190 or MAHDIM_04390 or MAHDIM_04635

16. Hexanoyl-[acyl-carrier protein]:malonyl-CoA C-acyltransferase(decarboxylating, oxoacyl- and enoyl-reducing), EC 1.3.1.9
   H+ + NADH + (2E)-Hexenoyl-[acp] → NAD + Hexanoyl-ACP  (cytosol)
   Genes: MAHDIM_03195 or MAHDIM_04390

17. hexanoyl-[acyl-carrier protein]:malonyl-[acyl-carrier-protein] C-acyltransferase (decarboxylating), EC 2.3.1.180
   H+ + Hexanoyl-ACP + Malonyl-acyl-carrierprotein- → CO2 + 3-oxooctanoyl-acp + ACP  (cytosol)
   Genes: MAHDIM_04390 or MAHDIM_04605 or MAHDIM_04625

18. Hexanoyl-[acyl-carrier protein]:oxoacyl- and enoyl-reducing and thioester-hydrolysing), EC 1.3.1.10, 1.3.1.104, 1.3.1.39
   H+ + NADPH + (2E)-Hexenoyl-[acp] → NADP + Hexanoyl-ACP  (cytosol)
   Genes: MAHDIM_03195 or MAHDIM_04390

19. (3R)-3-Hydroxypalmitoyl-[acyl-carrier-protein] hydro-lyase, EC 4.2.1.59, 4.2.1.58, 4.2.1.60, 4.2.1.61
   R-3-hydroxypalmitoyl-acyl-carrierprotein- ⇌ H2O + (2E)-Hexadecenoyl-[acp]  (cytosol)
   Genes: MAHDIM_03190 or MAHDIM_04390 or MAHDIM_04635

20. Hexadecanoyl-[acyl-carrier protein]:malonyl-CoA C-acyltransferase(decarboxylating, oxoacyl- and enoyl-reducing), EC 1.3.1.9
   H+ + NADH + (2E)-Hexadecenoyl-[acp] → NAD + hexadecanoyl-acp  (cytosol)
   Genes: MAHDIM_03195 or MAHDIM_04390

21. Hexadecanoyl-[acyl-carrier protein:malonyl-CoA C-acyltransferase(decarboxylating, oxoacyl- and enoyl-reducing and thioester-hydrolysing), EC 1.3.1.39, 1.3.1.10
   H+ + NADPH + (2E)-Hexadecenoyl-[acp] → NADP + hexadecanoyl-acp  (cytosol)
   Genes: MAHDIM_03195 or MAHDIM_04390

22. trans hexadecenoyl-[acp] reductase, EC 1.3.1.9
   H+ + NADH + (2E)-Hexadecenoyl-[acp] → NAD + Palmitoyl-ACP  (cytosol)
   Genes: MAHDIM_03195

23. trans hexadecenoyl-[acp] reductase (NADPH, B-specific), EC 1.3.1.10, 1.3.1.104, 1.3.1.39
   H+ + NADPH + (2E)-Hexadecenoyl-[acp] ⇌ NADP + Palmitoyl-ACP  (cytosol)
   Genes: MAHDIM_03195

24. (3R)-3-Hydroxybutanoyl-[acyl-carrier-protein] hydro-lyase, EC 4.2.1.59, 4.2.1.58, 4.2.1.60, 4.2.1.61
   (R)-3-Hydroxydecanoyl-[acyl-carrier protein] ⇌ H2O + (2E)-Decenoyl-[acp]  (cytosol)
   Genes: MAHDIM_03190 or MAHDIM_04390 or MAHDIM_04635

25. Decanoyl-[acyl-carrier protein]:malonyl-CoA C-acyltransferase(decarboxylating, oxoacyl- and enoyl-reducing), EC 1.3.1.9
   H+ + NADH + (2E)-Decenoyl-[acp] → NAD + Decanoyl-ACP  (cytosol)
   Genes: MAHDIM_03195 or MAHDIM_04390

26. Decanoyl-[acyl-carrier protein]:malonyl-[acyl-carrier-protein] C-acyltransferase (decarboxylating), EC 2.3.1.180
   H+ + Decanoyl-ACP + Malonyl-acyl-carrierprotein- → CO2 + 3-oxododecanoyl-acp + ACP  (cytosol)
   Genes: MAHDIM_04390 or MAHDIM_04605 or MAHDIM_04625

27. fatty-acyl-ACP hydrolase, EC 3.1.2.14
   H2O + Decanoyl-ACP → H+ + ACP + Decanoate  (cytosol)

28. Decanoyl-[acyl-carrier protein]:malonyl-CoA C-acyltransferase(decarboxylating, oxoacyl- and enoyl-reducing and thioester-hydrolysing), EC 1.3.1.39, 1.3.1.10
   H+ + NADPH + (2E)-Decenoyl-[acp] → NADP + Decanoyl-ACP  (cytosol)
   Genes: MAHDIM_03195 or MAHDIM_04390

29. (3R)-3-Hydroxybutanoyl-[acyl-carrier-protein] hydro-lyase, EC 4.2.1.59, 4.2.1.58, 4.2.1.60, 4.2.1.61
   (R)-3-Hydroxyoctanoyl-[acyl-carrier protein] → H2O + (2E)-Octenoyl-[acp]  (cytosol)
   Genes: MAHDIM_03190 or MAHDIM_04390 or MAHDIM_04635

30. Octanoyl-[acyl-carrier protein]:malonyl-CoA C-acyltransferase(decarboxylating, oxoacyl- and enoyl-reducing), EC 1.3.1.9
   H+ + NADH + (2E)-Octenoyl-[acp] → NAD + Octanoyl-ACP  (cytosol)
   Genes: MAHDIM_03195 or MAHDIM_04390

31. Octanoyl-[acyl-carrier protein]:malonyl-[acyl-carrier-protein] C-acyltransferase (decarboxylating), EC 2.3.1.180
   H+ + Octanoyl-ACP + Malonyl-acyl-carrierprotein- → CO2 + 3-oxodecanoyl-acp + ACP  (cytosol)
   Genes: MAHDIM_04390 or MAHDIM_04605 or MAHDIM_04625

32. fatty-acyl-ACP hydrolase, EC 3.1.2.14
   H2O + Octanoyl-ACP → H+ + ACP + octanoate  (cytosol)

33. Octanoyl-[acyl-carrier protein]:malonyl-CoA C-acyltransferase(decarboxylating, oxoacyl- and enoyl-reducing and thioester-hydrolysing), EC 1.3.1.10, 1.3.1.104, 1.3.1.39
   H+ + NADPH + (2E)-Octenoyl-[acp] → NADP + Octanoyl-ACP  (cytosol)
   Genes: MAHDIM_03195 or MAHDIM_04390

34. (3R)-3-Hydroxypalmitoyl-[acyl-carrier-protein] hydro-lyase, EC 4.2.1.59, 4.2.1.58, 4.2.1.60, 4.2.1.61
   HMA ⇌ H2O + (2E)-Tetradecenoyl-[acp]  (cytosol)
   Genes: MAHDIM_03190 or MAHDIM_04390 or MAHDIM_04635

35. Tetradecanoyl-[acyl-carrier protein]:malonyl-CoA C-acyltransferase(decarboxylating, oxoacyl- and enoyl-reducing), EC 1.3.1.9
   H+ + NADH + (2E)-Tetradecenoyl-[acp] → NAD + Myristoyl-ACP  (cytosol)
   Genes: MAHDIM_03195 or MAHDIM_04390

36. Tetradecanoyl-[acyl-carrier protein]:malonyl-[acyl-carrier-protein] C-acyltransferase (decarboxylating), EC 2.3.1.180
   H+ + Myristoyl-ACP + Malonyl-acyl-carrierprotein- → CO2 + 3-oxohexadecanoyl-acp + ACP  (cytosol)
   Genes: MAHDIM_04390 or MAHDIM_04605 or MAHDIM_04625

37. fatty-acyl-ACP hydrolase, EC 3.1.2.14
   H2O + Myristoyl-ACP → H+ + ACP + Myristic acid  (cytosol)

38. Tetradecanoyl-[acyl-carrier protein]:malonyl-CoA C-acyltransferase(decarboxylating, oxoacyl- and enoyl-reducing and thioester-hydrolysing), EC 1.3.1.39, 1.3.1.10
   H+ + NADPH + (2E)-Tetradecenoyl-[acp] → NADP + Myristoyl-ACP  (cytosol)
   Genes: MAHDIM_03195 or MAHDIM_04390

39. Acyl-[acyl-carrier-protein]:malonyl-[acyl-carrier-protein] C-acyltransferase (decarboxylating), EC 2.3.1.180
   H+ + Malonyl-acyl-carrierprotein- + Acetyl-ACP → CO2 + Acetoacetyl-ACP + ACP  (cytosol)
   Genes: MAHDIM_04390 or MAHDIM_04605 or MAHDIM_04625

40. Dodecanoyl-[acyl-carrier protein]: malonyl-CoA C-acyltransferase(decarboxylating, oxoacyl- and enoyl-reducing and thioester-hydrolysing), EC 1.3.1.10, 1.3.1.104, 1.3.1.39
   H+ + NADPH + (2E)-Dodecenoyl-[acp] → NADP + Dodecanoyl-ACP  (cytosol)
   Genes: MAHDIM_03195 or MAHDIM_04390

41. acyl-[acyl-carrier-protein]:NAD+ oxidoreductase, EC 1.3.1.9
   H+ + NADH + trans-2,3-Dehydroacyl-[acyl-carrier protein] → NAD + Acyl-[acyl-carrier protein]  (cytosol)
   Genes: MAHDIM_03195

42. Acyl-[acyl-carrier protein]:NADP+ oxidoreductase (A-specific), EC 1.3.1.10, 1.3.1.104, 1.3.1.39
   H+ + NADPH + trans-2,3-Dehydroacyl-[acyl-carrier protein] → NADP + Acyl-[acyl-carrier protein]  (cytosol)
   Genes: MAHDIM_03195

43. (3R)-3-Hydroxypalmitoyl-[acyl-carrier protein] hydro-lyase, EC 4.2.1.59, 4.2.1.58, 4.2.1.60, 4.2.1.61
   R-3-hydroxypalmitoyl-acyl-carrierprotein- ⇌ H2O + 2-Hexadecenoyl-[acyl-carrier protein]  (cytosol)
   Genes: MAHDIM_03190 or MAHDIM_04635

44. rxn07579, EC 1.3.1.9
   H+ + NADH + (2E)-Octadecenoyl-[acp] → NAD + Stearoyl-[acyl-carrier protein]  (cytosol)
   Genes: MAHDIM_03195

45. RXN-9548, EC 3.1.2.14
   H2O + Stearoyl-[acyl-carrier protein] → H+ + ACP + ocdca  (cytosol)

46. 3-hydroxyacyl-[acyl-carrier-protein] dehydratase (n-C12:1), EC 4.2.1.59, 4.2.1.58, 4.2.1.60, 4.2.1.61
   (R)-3-hydroxy-cis-dodec-5-enoyl-[acyl-carrier protein] → H2O + trans-3-cis-5-dodecenoyl-[acyl-carrier protein]  (cytosol)
   Genes: MAHDIM_03190 or MAHDIM_04635

47. enoyl-[acyl-carrier-protein] reductase (NADH) (n-C12:1), EC 1.3.1.9
   H+ + NADH + trans-3-cis-5-dodecenoyl-[acyl-carrier protein] ⇌ NAD + cis-dodec-5-enoyl-[acyl-carrier protein]  (cytosol)
   Genes: MAHDIM_03195

48. enoyl-[acyl-carrier-protein] reductase (NADPH) (n-C12:1), EC 1.3.1.39, 1.3.1.10
   H+ + NADPH + trans-3-cis-5-dodecenoyl-[acyl-carrier protein] ⇌ NADP + cis-dodec-5-enoyl-[acyl-carrier protein]  (cytosol)
   Genes: MAHDIM_03195

49. 3-hydroxyacyl-[acyl-carrier-protein] dehydratase (n-C14:1), EC 4.2.1.59, 4.2.1.58, 4.2.1.60, 4.2.1.61
   (R)-3-hydroxy-cis-myristol-7-eoyl-[acyl-carrier protein] → H2O + trans-3-cis-7-myristoleoyl-[acyl-carrier protein]  (cytosol)
   Genes: MAHDIM_03190 or MAHDIM_04635

50. enoyl-[acyl-carrier-protein] reductase (NADH) (n-C14:1), EC 1.3.1.9
   H+ + NADH + trans-3-cis-7-myristoleoyl-[acyl-carrier protein] ⇌ NAD + Tetradecenoyl-ACP  (cytosol)
   Genes: MAHDIM_03195

51. enoyl-[acyl-carrier-protein] reductase (NADPH) (n-C14:1), EC 1.3.1.39, 1.3.1.10
   H+ + NADPH + trans-3-cis-7-myristoleoyl-[acyl-carrier protein] ⇌ NADP + Tetradecenoyl-ACP  (cytosol)
   Genes: MAHDIM_03195

52. 3-hydroxyacyl-[acyl-carrier-protein] dehydratase (n-C16:1), EC 4.2.1.59, 4.2.1.58, 4.2.1.60, 4.2.1.61
   (R)-3-hydroxy-cis-palm-9-eoyl-[acyl-carrier protein] → H2O + trans-3-cis-9-palmitoleoyl-[acyl-carrier protein]  (cytosol)
   Genes: MAHDIM_03190 or MAHDIM_04635

53. enoyl-[acyl-carrier-protein] reductase (NADH) (n-C16:1), EC 1.3.1.9
   H+ + NADH + trans-3-cis-9-palmitoleoyl-[acyl-carrier protein] ⇌ NAD + Hexadecenoyl-ACP  (cytosol)
   Genes: MAHDIM_03195

54. enoyl-[acyl-carrier-protein] reductase (NADPH) (n-C16:1), EC 1.3.1.39, 1.3.1.10
   H+ + NADPH + trans-3-cis-9-palmitoleoyl-[acyl-carrier protein] ⇌ NADP + Hexadecenoyl-ACP  (cytosol)
   Genes: MAHDIM_03195

55. 3-hydroxyacyl-[acyl-carrier-protein] dehydratase (n-C18:0), EC 4.2.1.59, 4.2.1.58, 4.2.1.60, 4.2.1.61
   R-3-Hydroxyoctadecanoyl-acyl-carrierprotein- → H2O + trans-octadec-2-enoyl-[acyl-carrier protein]  (cytosol)
   Genes: MAHDIM_03190 or MAHDIM_04635

56. 3-hydroxyacyl-[acyl-carrier-protein] dehydratase (n-C18:1), EC 4.2.1.59, 4.2.1.58, 4.2.1.60, 4.2.1.61
   (R)-3-hydroxy-cis-vacc-11-enoyl-[acyl-carrier protein] → H2O + trans-3-cis-11-vacceoyl-[acyl-carrier protein]  (cytosol)
   Genes: MAHDIM_03190 or MAHDIM_04635

57. enoyl-[acyl-carrier-protein] reductase (NADH) (n-C18:1), EC 1.3.1.9
   H+ + NADH + trans-3-cis-11-vacceoyl-[acyl-carrier protein] ⇌ NAD + Octadecenoyl-ACP  (cytosol)
   Genes: MAHDIM_03195

58. enoyl-[acyl-carrier-protein] reductase (NADPH) (n-C18:1), EC 1.3.1.39, 1.3.1.10
   H+ + NADPH + trans-3-cis-11-vacceoyl-[acyl-carrier protein] ⇌ NADP + Octadecenoyl-ACP  (cytosol)
   Genes: MAHDIM_03195

59. fatty-acyl-ACP hydrolase, EC 3.1.2.14
   H2O + Octadecanoyl-ACP → H+ + ACP + ocdca  (cytosol)